Butanoate metabolism in Clostridioides difficile R20291
Subsystem of Clostridium difficile R20291 (csbl/Jenior_CdifficileGENRE_2021), a genome-scale metabolic model of Clostridioides difficile R20291. It holds 3 reactions and 4 genes.
The model file names no subsystems; reactions are grouped by the subsystem or pathway that their identifiers have in BiGG, VMH, KEGG or MetaCyc, so a group may be only a fragment of its pathway.

1. acetyl-CoA: 4-hydroxybutanoate CoA transferase, EC 2.8.3.-
   Acetyl-CoA + 4-Hydroxybutanoate ⇌ Acetate + 4-Hydroxybutyryl-CoA  (cytosol)
   Genes: 645463.3.peg.2376

2. Phosphate butyrltransferase, EC 2.3.1.19
   Phosphate + Butyryl-CoA ⇌ CoA + Butanoylphosphate  (cytosol)
   Genes: 645463.3.peg.125

3. ATP:butanoate 1-phosphotransferase, EC 2.7.2.7
   ADP + Butanoylphosphate → ATP + Butyrate  (cytosol)
   Genes: 645463.3.peg.126 or 645463.3.peg.2416

Genes: 645463.3.peg.2376, 645463.3.peg.126, 645463.3.peg.2416, 645463.3.peg.125